De Novo Triacylglycerol Biosynthesis TG(21:0/i-17:0/15:0) (SMP0035812, PW036714)

Organism: Homo sapiens
Category: Metabolic

Reactions and transport
1. NADH + Dihydroxyacetone phosphate + Hydrogen Ion => NAD + Glycerol 3-phosphate; catalyst: Glycerol-3-phosphate dehydrogenase [NAD(+)], cytoplasmic (GPD1)
2. Heneicosanoyl-CoA + Glycerol 3-phosphate => Coenzyme A + LPA(21:0/0:0); catalyst: Glycerol-3-phosphate acyltransferase 1, mitochondrial (GPAM)
3. LPA(21:0/0:0) + Isoheptadecanoyl-CoA => Coenzyme A + PA(21:0/i-17:0); catalyst: 1-acyl-sn-glycerol-3-phosphate acyltransferase alpha (AGPAT1)
4. Water + PA(21:0/i-17:0) => DG(21:0/i-17:0/0:0) + Phosphate; catalyst: Phosphatidate phosphatase LPIN1 (LPIN1)
5. DG(21:0/i-17:0/0:0) + Pentadecanoyl-CoA => Coenzyme A + TG(21:0/i-17:0/15:0); catalyst: Diacylglycerol O-acyltransferase 1 (DGAT1)

Linked pathways
Glycolysis via Dihydroxyacetone phosphate

Proteins
Glycerol-3-phosphate acyltransferase 1, mitochondrial (GPAM, Q9HCL2); Glycerol-3-phosphate dehydrogenase [NAD(+)], cytoplasmic (GPD1, P21695); 1-acyl-sn-glycerol-3-phosphate acyltransferase alpha (AGPAT1, Q99943); Diacylglycerol O-acyltransferase 1 (DGAT1, O75907); Phosphatidate phosphatase LPIN1 (LPIN1, Q14693)

Metabolites
Coenzyme A; DG(21:0/i-17:0/0:0); Dihydroxyacetone phosphate; Glycerol 3-phosphate; Heneicosanoyl-CoA; Hydrogen Ion; Isoheptadecanoyl-CoA; LPA(21:0/0:0); NAD; NADH; PA(21:0/i-17:0); Pentadecanoyl-CoA; Phosphate; TG(21:0/i-17:0/15:0); Water

Description
A triglyceride (TG, triacylglycerol, TAG, or triacylglyceride) is an ester derived from glycerol and three fatty acids. Triglycerides are the main constituents of body fat in humans and other animals, as well as vegetable fat. They are also present in the blood to enable the bidirectional transference of adipose fat and blood glucose from the liver, and are a major component of human skin oils. (Wikipedia) De novo biosynthesis of triglycerides is also known as the phosphatidic acid pathway, and it is mainly associated with the liver and adipose tissue. All membrane-localized enzymes are coloured dark green in the image. First, dihydroxyacetone phosphate (or glycerone phosphate) from glycolysis is used by the cytosolic enzyme glycerol-3-phosphate dehydrogenase [NAD(+)] to synthesize sn-glycerol 3-phosphate. Second, the mitochondrial outer membrane enzyme glycerol-3-phosphate acyltransferase esterifies an acyl-group to the sn-1 position of sn-glycerol 3-phosphate to form 1-acyl-sn-glycerol 3-phosphate (lysophosphatidic acid or LPA). The next three steps are localized to the endoplasmic reticulum membrane. The enzyme 1-acyl-sn-glycerol-3-phosphate acyltransferase converts LPA into phosphatidic acid (1,2-diacyl-sn-glycerol 3-phosphate) by esterifying an acyl-group to the sn-2 position of the glycerol backbone. Next, magnesium-dependent phosphatidate phosphatase catalyzes the conversion of phosphatidic acid into diacylglycerol. Last, the enzyme diacylglycerol O-acyltransferase synthesizes triacylglycerol from diacylglycerol and a fatty acyl-CoA.

References
PMID 18238778, PMID 21873652, PMID 16214399, PMID 8944226, PMID 24549054, PMID 7772607, PMID 14702039, PMID 17974005